Terpenoid backbone biosynthesis in Homo sapiens
Subsystem of model_modified (SysBioChalmers/EnzymeConstrained_humanModels), a genome-scale metabolic model of Homo sapiens. It holds 15 reactions and 12 genes.

reaction | equation | compartment | EC | gene rule | PMID
HMR_6901 | farnesyl-PP + 7 isopentenyl-pPP => all-trans-decaprenyl-diphosphate + 7 PPi | cytosol | 2.5.1.91 | PDSS1 or PDSS2 | -
HMR_6903 | 4-hydroxybenzoate + all-trans-decaprenyl-diphosphate => 3-decaprenyl-4-hydroxybenzoate + PPi | mitochondria | 2.5.1.39 | COQ2 | -
HMR_6904 | 3-decaprenyl-4-hydroxybenzoate + H+ + NADPH + O2 => 3,4-dihydroxy-5-all-trans-decaprenylbenzoate + H2O + NADP+ | mitochondria | 1.14.13.- | COQ6 | -
HMR_6905 | 3,4-dihydroxy-5-all-trans-decaprenylbenzoate + SAM => 3-methoxy-4-hydroxy-5-all-trans-decaprenylbenzoate + H+ + SAH | mitochondria | 2.1.1.114 | COQ3 | -
HMR_6906 | 3-methoxy-4-hydroxy-5-all-trans-decaprenylbenzoate + H+ => 2-methoxy-6-(all-trans-decaprenyl)phenol + CO2 | mitochondria | 4.1.1.- | - | -
HMR_6907: HMR 6907 | 2-methoxy-6-(all-trans-decaprenyl)phenol + 3 H+ + NADPH + O2 => 2-methoxy-6-all trans-decaprenyl-2-methoxy-1,4-benzoquinol + H2O + NADP+ | mitochondria | 1.14.13.- | COQ6 | -
HMR_6908: 2-Methoxy-6-Polyprenyl-1, 4-Benzoquinol Methylase | 2-methoxy-6-all trans-decaprenyl-2-methoxy-1,4-benzoquinol + SAM => 6-methoxy-3-methyl-2-all-trans-decaprenyl-1,4-benzoquinol + H+ + SAH | mitochondria | 2.1.1.201 | COQ5 | -
HMR_6909: HMR 6909 | 6-methoxy-3-methyl-2-all-trans-decaprenyl-1,4-benzoquinol + H+ + NADPH + O2 => 3-demethylubiquinol-10 + H2O + NADP+ | mitochondria | 1.14.-.- | COQ7 | -
HMR_6910: 3-Demethylubiquinol 3-O-Methyltransferase | 3-demethylubiquinol-10 + SAM => 2 H+ + SAH + ubiquinol | mitochondria | 2.1.1.64 | COQ3 | -
HMR_7165 | cysteine => L-cysteine + H2O | cytosol | - | - | -
HMR_7166 | L-cysteine + farnesyl-PP => PPi + S-farnesyl-protein | cytosol | 2.5.1.58 | FNTA and FNTB | -
HMR_7167 | H2O + S-farnesyl-protein => S-farnesyl-L-cysteine | cytosol | 3.4.22.- | ZMPSTE24 | -
HMR_7168 | S-farnesyl-L-cysteine + SAM => S-farnesyl-L-cysteine-methyl ester + H+ + SAH | cytosol | 2.1.1.100 | ICMT | -
HMR_7169 | S-farnesyl-L-cysteine-methyl ester + H2O => farnesylcysteine | cytosol | - | - | -
HMR_7170 | farnesylcysteine + H2O + O2 => 2-trans,6-trans-farnesal + cysteine + H2O2 | cytosol | 1.8.3.5, 1.8.3.6 | PCYOX1 | -